Biosynthesis of unsaturated fatty acids - Methylobacterium sp. NI91
KEGG pathway meni01040
Organism: Methylobacterium sp. NI91 (Prokaryotes > Bacteria > Alphaproteobacteria > Methylobacterium)
Genes are placed on KEGG's reference pathway by orthology. The organism may not use every step.
Class: Metabolism > Lipid metabolism

Reactions:
  Palmitoyl-CoA => Hexadecanoic acid. Palmitoyl-CoA + H2O <=> CoA + Hexadecanoic acid (R01274, EC 3.1.2.2, 3.1.2.20, 3.1.2.-). Catalysed by acyl-CoA thioesterase I: GU700_15315, GU700_19715, GU700_20635; acyl-CoA thioesterase II: GU700_09350; acyl-CoA thioesterase: GU700_08525, GU700_11670.
